Nucleotide Metabolism in Clostridium perfringens ATCC 13124
Subsystem of EMBL GEMs Clostridium perfringens ATCC 13124, a genome-scale metabolic model of Clostridium perfringens ATCC 13124. It holds 3 reactions and 3 genes.
The model file names no subsystems; reactions are grouped by the subsystem or pathway that their identifiers have in BiGG, VMH, KEGG or MetaCyc, so a group may be only a fragment of its pathway.

1. Adenylate kinase (Inorganic triphosphate) (ADK2), EC 2.7.4.3
   AMP + Inorganic triphosphate <-> ADP + Diphosphate  (cytosol)
   Genes: I6G60_RS03165

2. CTP synthase  NH3 (CTPS1), EC 6.3.4.2
   ATP + Ammonium + UTP -> ADP + CTP + 2 H+ + Phosphate  (cytosol)
   Genes: I6G60_RS04265

3. 5-Methylcytosine aminohydrolase (MCSNAH), EC 3.5.4.1
   H+ + H2O + 5-Methylcytosine <-> Ammonium + Thymine  (cytosol)
   Genes: WP_003450857.1

Genes: I6G60_RS03165, I6G60_RS04265, WP_003450857.1